SRR9275227.asm1 (Gibbons-Lab/2021_microbiome_course_data): Transport, Inner Membrane (part 1 of 2)
Organism: an organism or community that the file does not name
209 reactions and 97 genes.
The model file names no subsystems; reactions are grouped by the subsystem or pathway that their identifiers have in BiGG, VMH, KEGG or MetaCyc, so a group may be only a fragment of its pathway.

1. 1,2 diacylglycerol transport via flipping (periplasm to cytoplasm, n-C14:0) (12DGR140tipp)
   1,2-Diacyl-sn-glycerol (ditetradecanoyl, n-C14:0) [periplasm] → 1,2-Diacyl-sn-glycerol (ditetradecanoyl, n-C14:0) [cytosol]

2. 1,2 diacylglycerol transport via flipping (periplasm to cytoplasm, n-C14:1) (12DGR141tipp)
   1,2-Diacyl-sn-glycerol (ditetradec-7-enoyl, n-C14:1) [periplasm] → 1,2-Diacyl-sn-glycerol (ditetradec-7-enoyl, n-C14:1) [cytosol]

3. 1,2 diacylglycerol transport via flipping (periplasm to cytoplasm, n-C16:0) (12DGR160tipp)
   1,2-Diacyl-sn-glycerol (dihexadecanoyl, n-C16:0) [periplasm] → 1,2-Diacyl-sn-glycerol (dihexadecanoyl, n-C16:0) [cytosol]

4. 1,2 diacylglycerol transport via flipping (periplasm to cytoplasm, n-C16:1) (12DGR161tipp)
   1,2-Diacyl-sn-glycerol (dihexadec-9-enoyl, n-C16:1) [periplasm] → 1,2-Diacyl-sn-glycerol (dihexadec-9-enoyl, n-C16:1) [cytosol]

5. 1,2 diacylglycerol transport via flipping (periplasm to cytoplasm, n-C18:0) (12DGR180tipp)
   1,2-Diacyl-sn-glycerol (dioctadecanoyl, n-C18:0) [periplasm] → 1,2-Diacyl-sn-glycerol (dioctadecanoyl, n-C18:0) [cytosol]

6. 1,2 diacylglycerol transport via flipping (periplasm to cytoplasm, n-C18:1) (12DGR181tipp)
   1,2-Diacyl-sn-glycerol (dioctadec-11-enoyl, n-C18:1) [periplasm] → 1,2-Diacyl-sn-glycerol (dioctadec-11-enoyl, n-C18:1) [cytosol]

7. 2 5 diketo D gluconate transport via proton symport  reversible  periplasm (25DKGLCNt2rpp)
   2,5-diketo-D-gluconate [periplasm] + H+ [periplasm] → 2,5-diketo-D-gluconate [cytosol] + H+ [cytosol]

8. 2-Acyl-sn-glycero-3-phosphoethanolamine (n-C12:0) transporter via facilitated diffusion (periplasm) (2AGPE120tipp)
   2-Acyl-sn-glycero-3-phosphoethanolamine (n-C12:0) [periplasm] → 2-Acyl-sn-glycero-3-phosphoethanolamine (n-C12:0) [cytosol]

9. 2-Acyl-sn-glycero-3-phosphoethanolamine (n-C14:0) transporter via facilitated diffusion (periplasm) (2AGPE140tipp)
   2-Acyl-sn-glycero-3-phosphoethanolamine (n-C14:0) [periplasm] → 2-Acyl-sn-glycero-3-phosphoethanolamine (n-C14:0) [cytosol]

10. 2-Acyl-sn-glycero-3-phosphoethanolamine (n-C14:1) transporter via facilitated diffusion (periplasm) (2AGPE141tipp)
   2-Acyl-sn-glycero-3-phosphoethanolamine (n-C14:1) [periplasm] → 2-Acyl-sn-glycero-3-phosphoethanolamine (n-C14:1) [cytosol]

11. 2-Acyl-sn-glycero-3-phosphoethanolamine (n-C16:0) transporter via facilitated diffusion (periplasm) (2AGPE160tipp)
   2-Acyl-sn-glycero-3-phosphoethanolamine (n-C16:0) [periplasm] → 2-Acyl-sn-glycero-3-phosphoethanolamine (n-C16:0) [cytosol]

12. 2-Acyl-sn-glycero-3-phosphoethanolamine (n-C16:1) transporter via facilitated diffusion (periplasm) (2AGPE161tipp)
   2-Acyl-sn-glycero-3-phosphoethanolamine (n-C16:1) [periplasm] → 2-Acyl-sn-glycero-3-phosphoethanolamine (n-C16:1) [cytosol]

13. 2-Acyl-sn-glycero-3-phosphoethanolamine (n-C18:0) transporter via facilitated diffusion (periplasm) (2AGPE180tipp)
   2-Acyl-sn-glycero-3-phosphoethanolamine (n-C18:0) [periplasm] → 2-Acyl-sn-glycero-3-phosphoethanolamine (n-C18:0) [cytosol]

14. 2-Acyl-sn-glycero-3-phosphoethanolamine (n-C18:1) transporter via facilitated diffusion (periplasm) (2AGPE181tipp)
   2-Acyl-sn-glycero-3-phosphoethanolamine (n-C18:1) [periplasm] → 2-Acyl-sn-glycero-3-phosphoethanolamine (n-C18:1) [cytosol]

15. 2-Acyl-sn-glycero-3-phosphoglycerol (n-C12:0) transporter via facilitated diffusion (periplasm) (2AGPG120tipp)
   2-Acyl-sn-glycero-3-phosphoglycerol (n-C12:0) [periplasm] → 2-Acyl-sn-glycero-3-phosphoglycerol (n-C12:0) [cytosol]

16. 2-Acyl-sn-glycero-3-phosphoglycerol (n-C14:0) transporter via facilitated diffusion (periplasm) (2AGPG140tipp)
   2-Acyl-sn-glycero-3-phosphoglycerol (n-C14:0) [periplasm] → 2-Acyl-sn-glycero-3-phosphoglycerol (n-C14:0) [cytosol]

17. 2-Acyl-sn-glycero-3-phosphoglycerol (n-C14:1) transporter via facilitated diffusion (periplasm) (2AGPG141tipp)
   2-Acyl-sn-glycero-3-phosphoglycerol (n-C14:1) [periplasm] → 2-Acyl-sn-glycero-3-phosphoglycerol (n-C14:1) [cytosol]

18. 2-Acyl-sn-glycero-3-phosphoglycerol (n-C16:0) transporter via facilitated diffusion (periplasm) (2AGPG160tipp)
   2-Acyl-sn-glycero-3-phosphoglycerol (n-C16:0) [periplasm] → 2-Acyl-sn-glycero-3-phosphoglycerol (n-C16:0) [cytosol]

19. 2-Acyl-sn-glycero-3-phosphoglycerol (n-C16:1) transporter via facilitated diffusion (periplasm) (2AGPG161tipp)
   2-Acyl-sn-glycero-3-phosphoglycerol (n-C16:1) [periplasm] → 2-Acyl-sn-glycero-3-phosphoglycerol (n-C16:1) [cytosol]

20. 2-Acyl-sn-glycero-3-phosphoglycerol (n-C18:0) transporter via facilitated diffusion (periplasm) (2AGPG180tipp)
   2-Acyl-sn-glycero-3-phosphoglycerol (n-C18:0) [periplasm] → 2-Acyl-sn-glycero-3-phosphoglycerol (n-C18:0) [cytosol]

21. 2-Acyl-sn-glycero-3-phosphoglycerol (n-C18:1) transporter via facilitated diffusion (periplasm) (2AGPG181tipp)
   2-Acyl-sn-glycero-3-phosphoglycerol (n-C18:1) [periplasm] → 2-Acyl-sn-glycero-3-phosphoglycerol (n-C18:1) [cytosol]

22. 2 ketogluconate transporter (2DHGLCNkt_tpp)
   2-Dehydro-D-gluconate [periplasm] + H+ [periplasm] → 2-Dehydro-D-gluconate [cytosol] + H+ [cytosol]

23. 3OXOADPt LPAREN pp RPAREN (3OXOADPt_pp)
   3-Oxoadipate [periplasm] + H+ [periplasm] → 3-Oxoadipate [cytosol] + H+ [cytosol]
   Genes: k141_2_44

24. 4-aminobutyrate transport in via proton symport (periplasm) (ABUTt2pp)
   4-Aminobutanoate [periplasm] + H+ [periplasm] → 4-Aminobutanoate [cytosol] + H+ [cytosol]
   Genes: k141_30_8

25. N-Acetyl-D-glucosamine transport via PEP:Pyr PTS  (periplasm) (ACGAptspp)
   N-Acetyl-D-glucosamine [periplasm] + Phosphoenolpyruvate [cytosol] → N-Acetyl-D-glucosamine 6-phosphate [cytosol] + Pyruvate [cytosol]
   Genes: k141_19_70 or k141_72_110 or (k141_19_70 and k141_72_110)

26. Adenine transport via proton symport (reversible) (periplasm) (ADEt2rpp)
   Adenine [periplasm] + H+ [periplasm] → Adenine [cytosol] + H+ [cytosol]
   Genes: k141_45_46 or k141_72_21

27. AEP transport via ABC system periplasm (AEPabcpp)
   2-Aminoethylphosphonate [periplasm] + ATP [cytosol] + H2O [cytosol] → 2-Aminoethylphosphonate [cytosol] + ADP [cytosol] + H+ [cytosol] + Phosphate [cytosol]
   Genes: k141_2_95 or k141_65_9

28. 2-oxoglutarate reversible transport via symport (periplasm) (AKGt2rpp)
   2-Oxoglutarate [periplasm] + H+ [periplasm] → 2-Oxoglutarate [cytosol] + H+ [cytosol]
   Genes: k141_2_44

29. D-alanyl-D-alanine (DalaDala) transport via ABC system (periplasm) (ALAALAabcpp)
   D-Alanyl-D-alanine [periplasm] + ATP [cytosol] + H2O [cytosol] → ADP [cytosol] + D-Alanyl-D-alanine [cytosol] + H+ [cytosol] + Phosphate [cytosol]
   Genes: (k141_25_51 and k141_25_52 and k141_48_155) or (k141_25_51 and k141_25_52 and k141_49_3) or (k141_25_53 and k141_48_114 and k141_48_155) or (k141_25_49 and k141_25_53 and k141_48_114 and k141_48_155) or (k141_25_51 and k141_25_52 and k141_48_155 and k141_49_3) or (k141_25_52 and k141_48_113 and k141_48_114 and k141_48_155) or (k141_48_113 and k141_48_114 and k141_48_153 and k141_48_155) or (k141_48_113 and k141_48_114 and k141_48_116 and k141_48_153 and k141_48_155)

30. Arbutin transport via PEP:Pyr PTS (periplasm) (ARBTptspp)
   Arbutin [periplasm] + Phosphoenolpyruvate [cytosol] → Arbutin 6-phosphate [cytosol] + Pyruvate [cytosol]
   Genes: k141_19_70 or (k141_19_70 and k141_72_110)

31. L-arabinose transport via ABC system (periplasm) (ARBabcpp), EC 3.6.3.17
   L-Arabinose [periplasm] + ATP [cytosol] + H2O [cytosol] → ADP [cytosol] + L-Arabinose [cytosol] + H+ [cytosol] + Phosphate [cytosol]
   Genes: k141_2_64 or k141_72_168 or k141_72_171

32. L-arabinose transport via proton symport (periplasm) (ARBt2rpp)
   L-Arabinose [periplasm] + H+ [periplasm] → L-Arabinose [cytosol] + H+ [cytosol]
   Genes: k141_72_109

33. L-arginine transport via ABC system (periplasm) (ARGabcpp), EC 3.6.3.21
   L-Arginine [periplasm] + ATP [cytosol] + H2O [cytosol] → ADP [cytosol] + L-Arginine [cytosol] + H+ [cytosol] + Phosphate [cytosol]
   Genes: k141_38_163 or (k141_25_34 and k141_2_105) or (k141_25_34 and k141_38_163) or (k141_25_33 and k141_25_34 and k141_38_163) or (k141_25_33 and k141_2_105 and k141_38_112) or (k141_2_105 and k141_2_54 and k141_38_112) or (k141_2_106 and k141_2_51 and k141_2_53)

34. L lysine transport in via proton symport  periplasm (ARGt2pp)
   L-Arginine [periplasm] + H+ [periplasm] → L-Arginine [cytosol] + H+ [cytosol]
   Genes: k141_70_24

35. L-asparagine reversible transport via proton symport (periplasm) (ASNt2rpp)
   L-Asparagine [periplasm] + H+ [periplasm] → L-Asparagine [cytosol] + H+ [cytosol]
   Genes: k141_70_24

36. Arsenite transporter via sodium antiport (periplasm) (ASO3t4pp)
   Arsenite [cytosol] + Sodium [periplasm] → Arsenite [periplasm] + Sodium [cytosol]
   Genes: k141_69_52

37. L-aspartate transport via ABC system (periplasm) (ASPabcpp), EC 3.6.3.21
   L-Aspartate [periplasm] + ATP [cytosol] + H2O [cytosol] → ADP [cytosol] + L-Aspartate [cytosol] + H+ [cytosol] + Phosphate [cytosol]
   Genes: (k141_2_51 and k141_2_53) or (k141_2_51 and k141_38_163) or (k141_2_106 and k141_2_51 and k141_2_53) or (k141_2_51 and k141_2_53 and k141_38_163)

38. Succinate:aspartate antiporter (periplasm) (SUCASPtpp)
   L-Aspartate [periplasm] + Succinate [cytosol] ⇌ L-Aspartate [cytosol] + Succinate [periplasm]
   Genes: k141_66_59

39. Succinate:fumarate antiporter (periplasm) (SUCFUMtpp)
   Fumarate [periplasm] + Succinate [cytosol] ⇌ Fumarate [cytosol] + Succinate [periplasm]
   Genes: k141_66_59

40. Succinate:malate antiporter (periplasm) (SUCMALtpp)
   L-Malate [periplasm] + Succinate [cytosol] ⇌ L-Malate [cytosol] + Succinate [periplasm]
   Genes: k141_66_59

41. Beta-alanine transport in via proton symport (periplasm) (BALAt2pp)
   Beta-Alanine [periplasm] + H+ [periplasm] → Beta-Alanine [cytosol] + H+ [cytosol]
   Genes: k141_30_8 or k141_64_22

42. Bicarbonate transport via ABC system (periplasm) (BCT1_syn)
   ATP [cytosol] + H2O [cytosol] + Bicarbonate [periplasm] → ADP [cytosol] + H+ [cytosol] + Bicarbonate [cytosol] + Phosphate [cytosol]
   Genes: k141_45_51

43. Benzyl alcohol transport in via proton symport (periplasm) (BZALCt2pp)
   Benzyl alcohol [periplasm] + H+ [periplasm] → Benzyl alcohol [cytosol] + H+ [cytosol]

44. Calcium transport via ABC system (periplasm) (CA2abcpp), EC 3.6.3.8
   ATP [cytosol] + Calcium [periplasm] + H2O [cytosol] → ADP [cytosol] + Calcium [cytosol] + H+ [cytosol] + Phosphate [cytosol]
   Genes: k141_3_24 or k141_48_107

45. Lysine/Cadaverine antiporter (periplasm) (CADVtpp)
   1,5-Diaminopentane [cytosol] + H+ [periplasm] + L-Lysine [periplasm] → 1,5-Diaminopentane [periplasm] + H+ [cytosol] + L-Lysine [cytosol]

46. Cellobiose transport via PEPPyr PTS (CELBpts)
   Cellobiose [extracellular space] + Phosphoenolpyruvate [cytosol] → 6-Phospho-beta-D-glucosyl-(1,4)-D-glucose [cytosol] + Pyruvate [cytosol]
   Genes: k141_19_70 or (k141_19_70 and k141_72_110)

47. L-Cysteinylglycine (Cys-Gly) transport via ABC system (periplasm) (CGLYabcpp)
   ATP [cytosol] + Cys Gly [periplasm] + H2O [cytosol] → ADP [cytosol] + Cys Gly [cytosol] + H+ [cytosol] + Phosphate [cytosol]
   Genes: (k141_25_53 and k141_48_114 and k141_48_155) or (k141_25_49 and k141_25_53 and k141_48_114 and k141_48_155) or (k141_25_52 and k141_48_113 and k141_48_114 and k141_48_155) or (k141_48_113 and k141_48_114 and k141_48_153 and k141_48_155) or (k141_48_113 and k141_48_114 and k141_48_116 and k141_48_153 and k141_48_155)

48. Chitobiose transport via PEP:Pyr PTS (periplasm) (CHTBSptspp)
   N,N'-diacetylchitobiose [periplasm] + Phosphoenolpyruvate [cytosol] → Diacetylchitobiose-6-phosphate [cytosol] + Pyruvate [cytosol]
   Genes: k141_19_70

49. Citrate proton symport periplasm (CITt_kt)
   Citrate [periplasm] + H+ [periplasm] → Citrate [cytosol] + H+ [cytosol]
   Genes: k141_2_44 or k141_41_60

50. Chloramphenicol transport via diffusion  periplasm to cytosol (CMt2ppi)
   Chloramphenicol [periplasm] → Chloramphenicol [cytosol]

51. CO2 transporter via diffusion (periplasm) (CO2tpp)
   CO2 [periplasm] ⇌ CO2 [cytosol]
   Genes: none (spontaneous)

52. Creatine transport via proton symport  reversible  periplasm (CREATtpp)
   Creatine cytosol [periplasm] + H+ [periplasm] → Creatine cytosol [cytosol] + H+ [cytosol]
   Genes: k141_2_44

53. L-carnitine transport via ABC system (periplasm) (CRNabcpp)
   ATP [cytosol] + L-Carnitine [periplasm] + H2O [cytosol] → ADP [cytosol] + L-Carnitine [cytosol] + H+ [cytosol] + Phosphate [cytosol]
   Genes: k141_64_8

54. L-carnitine outward transport (H+ antiport) (CRNt2rpp)
   L-Carnitine [periplasm] + H+ [periplasm] → L-Carnitine [cytosol] + H+ [cytosol]
   Genes: k141_2_44

55. Cretinine transport via proton symport  reversible  periplasm (CRTNtpp)
   Creatinine [periplasm] + H+ [periplasm] → Creatinine [cytosol] + H+ [cytosol]

56. Crotonobetaine transport via ABC system (periplasm) (CTBTabcpp)
   ATP [cytosol] + Crotonobetaine [periplasm] + H2O [cytosol] → ADP [cytosol] + Crotonobetaine [cytosol] + H+ [cytosol] + Phosphate [cytosol]
   Genes: k141_64_8

57. Cronobetaine outward transport (H+ antiport) (CTBTt2rpp)
   Crotonobetaine [periplasm] + H+ [periplasm] ⇌ Crotonobetaine [cytosol] + H+ [cytosol]
   Genes: k141_2_44

58. Copper transport via ABC system (periplasm) (CUabcpp), EC 3.6.3.4
   ATP [cytosol] + Copper [periplasm] + H2O [cytosol] → ADP [cytosol] + Copper [cytosol] + H+ [cytosol] + Phosphate [cytosol]
   Genes: k141_19_68 or (k141_38_39 and k141_38_40)

59. Co transport via diffusion (periplasm to cytosol) (Cotpp)
   Carbon monoxide [periplasm] ⇌ Carbon monoxide [cytosol]
   Genes: none (spontaneous)

60. D-alanine transport via ABC peptide transporter (DALAabcpp)
   D-Alanine [periplasm] + ATP [cytosol] + H2O [cytosol] → ADP [cytosol] + D-Alanine [cytosol] + H+ [cytosol] + Phosphate [cytosol]
   Genes: k141_72_199 and k141_72_200 and k141_72_201 and k141_72_202

61. D-alanine transport in via proton symport (periplasm) (DALAt2pp)
   D-Alanine [periplasm] + H+ [periplasm] → D-Alanine [cytosol] + H+ [cytosol]
   Genes: k141_64_22

62. D-serine transport in via proton symport (periplasm) (DSERt2pp)
   H+ [periplasm] + D-Serine [periplasm] → H+ [cytosol] + D-Serine [cytosol]
   Genes: k141_64_22

63. 1-deoxy-d-xyluose transport (DXYLUDtpp)
   1-deoxy-D-xylulose [periplasm] + H+ [periplasm] → 1-deoxy-D-xylulose [cytosol] + H+ [cytosol]

64. Ethanolamine transport in via proton symport (ETHAt2pp)
   Ethanolamine [periplasm] + H+ [periplasm] → Ethanolamine [cytosol] + H+ [cytosol]
   Genes: k141_39_4

65. Formaldehyde transport via diffusion (periplasm) (FALDtpp)
   Formaldehyde [periplasm] ⇌ Formaldehyde [cytosol]
   Genes: none (spontaneous)

66. Enterochelin transport2 via ABC system periplasm (FEENTER2tpp)
   ATP [cytosol] + Enterochelin [cytosol] + H2O [cytosol] → ADP [cytosol] + Enterochelin [periplasm] + H+ [cytosol] + Phosphate [cytosol]
   Genes: k141_64_42

67. Fructose transport via PEP:Pyr PTS (f6p generating) (periplasm) (FRUpts2pp)
   D-Fructose [periplasm] + Phosphoenolpyruvate [cytosol] → D-Fructose 6-phosphate [cytosol] + Pyruvate [cytosol]
   Genes: k141_19_70

68. D-fructose transport via PEP:Pyr PTS (periplasm) (FRUptspp)
   D-Fructose [periplasm] + Phosphoenolpyruvate [cytosol] → D-Fructose 1-phosphate [cytosol] + Pyruvate [cytosol]
   Genes: k141_19_70

69. Fumarate transport via proton symport (3 H) (periplasm) (FUMt2_3pp)
   Fumarate [periplasm] + 3 H+ [periplasm] → Fumarate [cytosol] + 3 H+ [cytosol]
   Genes: k141_66_59

70. Sn-glycerol-3-phosphocholine transport via ABC system (periplasm) (G3PCabcpp)
   ATP [cytosol] + Sn-Glycero-3-phosphocholine [periplasm] + H2O [cytosol] → ADP [cytosol] + Sn-Glycero-3-phosphocholine [cytosol] + H+ [cytosol] + Phosphate [cytosol]
   Genes: (k141_3_14 and k141_3_29 and k141_64_53) or (k141_3_29 and k141_3_6 and k141_64_53)

71. Sn-glycerol-3-phosphoethanolamine transport via ABC system (periplasm) (G3PEabcpp)
   ATP [cytosol] + Sn-Glycero-3-phosphoethanolamine [periplasm] + H2O [cytosol] → ADP [cytosol] + Sn-Glycero-3-phosphoethanolamine [cytosol] + H+ [cytosol] + Phosphate [cytosol]
   Genes: (k141_3_14 and k141_3_29 and k141_64_53) or (k141_3_29 and k141_3_6 and k141_64_53)

72. Sn-glycerol-3-phosphoglycerol transport via ABC system (periplasm) (G3PGabcpp)
   ATP [cytosol] + Glycerophosphoglycerol [periplasm] + H2O [cytosol] → ADP [cytosol] + Glycerophosphoglycerol [cytosol] + H+ [cytosol] + Phosphate [cytosol]
   Genes: (k141_3_14 and k141_3_29 and k141_64_53) or (k141_3_29 and k141_3_6 and k141_64_53)

73. Sn-glycerol-3-phosphoethanolamine transport via ABC system (periplasm) (G3PIabcpp)
   ATP [cytosol] + Sn-Glycero-3-phospho-1-inositol [periplasm] + H2O [cytosol] → ADP [cytosol] + Sn-Glycero-3-phospho-1-inositol [cytosol] + H+ [cytosol] + Phosphate [cytosol]
   Genes: (k141_3_14 and k141_3_29 and k141_64_53) or (k141_3_29 and k141_3_6 and k141_64_53)

74. Sn-glycerol-3-phosphoserine transport via ABC system (periplasm) (G3PSabcpp)
   ATP [cytosol] + Glycerophosphoserine [periplasm] + H2O [cytosol] → ADP [cytosol] + Glycerophosphoserine [cytosol] + H+ [cytosol] + Phosphate [cytosol]
   Genes: (k141_3_14 and k141_3_29 and k141_64_53) or (k141_3_29 and k141_3_6 and k141_64_53)

75. D-galactose transport via ABC system (periplasm) (GALabcpp), EC 3.6.3.17
   ATP [cytosol] + D-Galactose [periplasm] + H2O [cytosol] → ADP [cytosol] + D-Galactose [cytosol] + H+ [cytosol] + Phosphate [cytosol]
   Genes: k141_2_65 or (k141_2_65 and k141_72_171) or (k141_72_171 and k141_72_172) or (k141_2_63 and k141_2_65 and k141_2_66) or (k141_2_63 and k141_2_64 and k141_2_65 and k141_2_66)

76. D-galactose transport in via proton symport (periplasm) (GALt2pp)
   D-Galactose [periplasm] + H+ [periplasm] → D-Galactose [cytosol] + H+ [cytosol]
   Genes: k141_72_109

77. D-glucose transport via ABC system (periplasm) (GLCabcpp), EC 3.6.3.17
   ATP [cytosol] + D-Glucose [periplasm] + H2O [cytosol] → ADP [cytosol] + D-Glucose [cytosol] + H+ [cytosol] + Phosphate [cytosol]
   Genes: k141_2_65 or (k141_19_82 and k141_3_29) or (k141_2_65 and k141_72_171) or (k141_72_171 and k141_72_172)

78. D-glucose transport via PEP:Pyr PTS (periplasm) (GLCptspp)
   D-Glucose [periplasm] + Phosphoenolpyruvate [cytosol] → D-Glucose 6-phosphate [cytosol] + Pyruvate [cytosol]
   Genes: k141_19_70

79. D-glucose transport in via proton symport (periplasm) (GLCt2pp)
   D-Glucose [periplasm] + H+ [periplasm] → D-Glucose [cytosol] + H+ [cytosol]
   Genes: k141_72_109

80. L-glutamine transport via ABC system (periplasm) (GLNabcpp), EC 3.6.3.21
   ATP [cytosol] + L-Glutamine [periplasm] + H2O [cytosol] → ADP [cytosol] + L-Glutamine [cytosol] + H+ [cytosol] + Phosphate [cytosol]
   Genes: (k141_25_34 and k141_2_105) or (k141_2_51 and k141_38_162) or (k141_25_34 and k141_2_106 and k141_38_162) or (k141_2_106 and k141_2_51 and k141_38_162)

81. Glutarate reversible transport via symport  periplasm (GLUTARt2rpp)
   Glutarate [periplasm] + H+ [periplasm] → Glutarate [cytosol] + H+ [cytosol]
   Genes: k141_2_44

82. L-glutamate transport via ABC system (periplasm) (GLUabcpp), EC 3.6.3.21
   ATP [cytosol] + L-Glutamate [periplasm] + H2O [cytosol] → ADP [cytosol] + L-Glutamate [cytosol] + H+ [cytosol] + Phosphate [cytosol]
   Genes: (k141_2_51 and k141_2_53) or (k141_2_51 and k141_38_163) or (k141_2_106 and k141_2_51 and k141_2_53) or (k141_2_51 and k141_2_53 and k141_38_163)

83. Glyceraldehyde facilitated diffusion (periplasm) (GLYALDtpp)
   D-Glyceraldehyde [periplasm] ⇌ D-Glyceraldehyde [cytosol]
   Genes: k141_19_69

84. Sn-Glycerol 3-phosphate transport via ABC system (periplasm) (GLYC3Pabcpp), EC 3.6.3.20
   ATP [cytosol] + Glycerol 3-phosphate [periplasm] + H2O [cytosol] → ADP [cytosol] + Glycerol 3-phosphate [cytosol] + H+ [cytosol] + Phosphate [cytosol]
   Genes: (k141_3_14 and k141_3_29 and k141_64_53) or (k141_3_29 and k141_3_6 and k141_64_53)

85. Glycerol transport via channel (periplasm) (GLYCtpp)
   Glycerol [cytosol] ⇌ Glycerol [periplasm]
   Genes: k141_19_69 (can also be spontaneous)

86. Guanine transport in via proton symport (periplasm) (GUAt2pp)
   Guanine [periplasm] + H+ [periplasm] → Guanine [cytosol] + H+ [cytosol]
   Genes: k141_45_46 or k141_72_21

87. Guanine transport via diffusion (periplasm) (GUAtpp)
   Guanine [periplasm] ⇌ Guanine [cytosol]
   Genes: k141_41_44 or k141_72_21

88. H2O transport via diffusion (periplasm) (H2Otpp)
   H2O [periplasm] ⇌ H2O [cytosol]
   Genes: k141_19_69 or k141_36_27 (can also be spontaneous)

89. Mercury  Hg2  transport via diffusion  periplasm to cytoplasm (HG2tppi)
   Mercury charged 2 [periplasm] → Mercury charged 2 [cytosol]

90. L-histidine transport via ABC system (periplasm) (HISabcpp), EC 3.6.3.21
   ATP [cytosol] + H2O [cytosol] + L-Histidine [periplasm] → ADP [cytosol] + H+ [cytosol] + L-Histidine [cytosol] + Phosphate [cytosol]
   Genes: k141_38_163 or (k141_25_34 and k141_38_163) or (k141_25_34 and k141_2_52 and k141_38_163) or (k141_2_106 and k141_2_51 and k141_2_53) or (k141_72_199 and k141_72_200 and k141_72_201 and k141_72_202)

91. L-histidine reversible transport via proton symport (periplasm) (HISt2rpp)
   H+ [periplasm] + L-Histidine [periplasm] → H+ [cytosol] + L-Histidine [cytosol]
   Genes: k141_64_18

92. Hypoxanthine transport in via proton symport (periplasm) (HXANt2pp)
   H+ [periplasm] + Hypoxanthine [periplasm] → H+ [cytosol] + Hypoxanthine [cytosol]
   Genes: k141_72_21

93. Hypoxanthine transport (periplasm) (HYXNtpp)
   Hypoxanthine [periplasm] ⇌ Hypoxanthine [cytosol]
   Genes: k141_72_21

94. Isocitrate transport in via proton symport (ICITt_kt)
   H+ [periplasm] + Isocitrate [periplasm] → H+ [cytosol] + Isocitrate [cytosol]
   Genes: k141_41_60

95. L-lysine transport via ABC system (periplasm) (LYSabcpp), EC 3.6.3.21
   ATP [cytosol] + H2O [cytosol] + L-Lysine [periplasm] → ADP [cytosol] + H+ [cytosol] + L-Lysine [cytosol] + Phosphate [cytosol]
   Genes: k141_38_163 or (k141_25_34 and k141_2_105) or (k141_25_34 and k141_38_163) or (k141_2_105 and k141_2_51) or (k141_25_33 and k141_25_34 and k141_38_163) or (k141_25_34 and k141_2_105 and k141_2_108 and k141_2_54)

96. L-lysine transport in via proton symport (periplasm) (LYSt2pp)
   H+ [periplasm] + L-Lysine [periplasm] → H+ [cytosol] + L-Lysine [cytosol]
   Genes: k141_70_24

97. Maltohexaose transport via ABC system (periplasm) (MALTHXabcpp)
   ATP [cytosol] + H2O [cytosol] + Maltohexaose [periplasm] → ADP [cytosol] + H+ [cytosol] + Maltohexaose [cytosol] + Phosphate [cytosol]
   Genes: (k141_3_29 and k141_3_6 and k141_72_184) or (k141_3_29 and k141_64_53 and k141_64_8) or (k141_3_29 and k141_64_53 and k141_72_184)

98. Maltose transport via ABC system (periplasm) (MALTabcpp), EC 3.6.3.19
   ATP [cytosol] + H2O [cytosol] + Maltose [periplasm] → ADP [cytosol] + H+ [cytosol] + Maltose [cytosol] + Phosphate [cytosol]
   Genes: (k141_3_29 and k141_3_6 and k141_72_184) or (k141_3_29 and k141_64_53 and k141_64_8) or (k141_3_29 and k141_64_53 and k141_72_184)

99. Maltose transport via PEP:Pyr PTS (periplasm) (MALTptspp)
   Maltose [periplasm] + Phosphoenolpyruvate [cytosol] → Maltose 6'-phosphate [cytosol] + Pyruvate [cytosol]
   Genes: k141_19_70

100. D-mannose transport via PEP:Pyr PTS (periplasm) (MANptspp)
   D-Mannose [periplasm] + Phosphoenolpyruvate [cytosol] → D-Mannose 6-phosphate [cytosol] + Pyruvate [cytosol]
   Genes: k141_19_70

101. Melibiose transport in via symport (periplasm) (MELIBt2pp)
   H+ [periplasm] + Melibiose [periplasm] → H+ [cytosol] + Melibiose [cytosol]
   Genes: k141_2_137

102. Methanol reversible transport via diffusion (periplasm) (MEOHtrpp)
   Methanol [periplasm] ⇌ Methanol [cytosol]
   Genes: none (spontaneous)

103. D-methionine transport via ABC system (periplasm) (METDabcpp)
   ATP [cytosol] + H2O [cytosol] + D-Methionine [periplasm] → ADP [cytosol] + H+ [cytosol] + D-Methionine [cytosol] + Phosphate [cytosol]
   Genes: (k141_0_16 and k141_0_17) or (k141_0_17 and k141_0_18)

104. S-methylmethionine permease (periplasm) (MMETt2pp)
   H+ [periplasm] + S-Methyl-L-methionine [periplasm] → H+ [cytosol] + S-Methyl-L-methionine [cytosol]
   Genes: k141_70_24

105. Nitrate transport via ABC system (periplasm) (NO3abcpp), EC 3.6.3.26
   ATP [cytosol] + H2O [cytosol] + Nitrate [periplasm] → ADP [cytosol] + H+ [cytosol] + Nitrate [cytosol] + Phosphate [cytosol]
   Genes: k141_69_15

106. Ornithine transport via ABC system (periplasm) (ORNabcpp), EC 3.6.3.21
   ATP [cytosol] + H2O [cytosol] + Ornithine [periplasm] → ADP [cytosol] + H+ [cytosol] + Ornithine [cytosol] + Phosphate [cytosol]
   Genes: k141_38_163 or (k141_25_34 and k141_38_163) or (k141_25_33 and k141_25_34 and k141_38_163) or (k141_25_34 and k141_2_105 and k141_2_108 and k141_2_54)